# Metabolic pathways - Fusarium keratoplasticum (part 8 of 11)
KEGG pathway fkr01100
Organism: Fusarium keratoplasticum (Eukaryotes > Fungi > Ascomycetes > Sordariomycetes)
Genes are placed on KEGG's reference pathway by orthology. The organism may not use every step.

Further reactions:
  3-Methyl-2-oxobutanoic acid <=> [Dihydrolipoyllysine-residue (2-methylpropanoyl)transferase] S-(2-methylpropanoyl)dihydrolipoyllysine. 3-Methyl-2-oxobutanoic acid + Enzyme N6-(lipoyl)lysine <=> [Dihydrolipoyllysine-residue (2-methylpropanoyl)transferase] S-(2-methylpropanoyl)dihydrolipoyllysine + CO2 (R01701, EC 1.2.4.4). Catalysed by 2-oxoisovalerate dehydrogenase E1 component subunit alpha: NCS57_00302400, NCS57_00983700, NCS57_01087900; 2-oxoisovalerate dehydrogenase E1 component subunit beta: NCS57_00394800, NCS57_00983800.
  2-Oxobutanoate <=> 2-(alpha-Hydroxypropyl)thiamine diphosphate. 2-Oxobutanoate + Thiamin diphosphate <=> 2-(alpha-Hydroxypropyl)thiamine diphosphate + CO2 (R10996, EC 1.2.4.4). Catalysed by 2-oxoisovalerate dehydrogenase E1 component subunit alpha: NCS57_00302400, NCS57_00983700, NCS57_01087900; 2-oxoisovalerate dehydrogenase E1 component subunit beta: NCS57_00394800, NCS57_00983800.
  2-(alpha-Hydroxypropyl)thiamine diphosphate <=> Enzyme N6-(S-propyldihydrolipoyl)lysine. 2-(alpha-Hydroxypropyl)thiamine diphosphate + Enzyme N6-(lipoyl)lysine <=> Enzyme N6-(S-propyldihydrolipoyl)lysine + Thiamin diphosphate (R10997, EC 1.2.4.4). Catalysed by 2-oxoisovalerate dehydrogenase E1 component subunit alpha: NCS57_00302400, NCS57_00983700, NCS57_01087900; 2-oxoisovalerate dehydrogenase E1 component subunit beta: NCS57_00394800, NCS57_00983800.
  (S)-3-Methyl-2-oxopentanoic acid <=> [Dihydrolipoyllysine-residue (2-methylpropanoyl)transferase] S-(2-methylbutanoyl)dihydrolipoyllysine. (S)-3-Methyl-2-oxopentanoic acid + Enzyme N6-(lipoyl)lysine <=> [Dihydrolipoyllysine-residue (2-methylpropanoyl)transferase] S-(2-methylbutanoyl)dihydrolipoyllysine + CO2 (R04225, EC 1.2.4.4). Catalysed by 2-oxoisovalerate dehydrogenase E1 component subunit alpha: NCS57_00302400, NCS57_00983700, NCS57_01087900; 2-oxoisovalerate dehydrogenase E1 component subunit beta: NCS57_00394800, NCS57_00983800.
  (S)-2-Methylbutanoyl-CoA <=> [Dihydrolipoyllysine-residue (2-methylpropanoyl)transferase] S-(2-methylbutanoyl)dihydrolipoyllysine. (S)-2-Methylbutanoyl-CoA + Enzyme N6-(dihydrolipoyl)lysine <=> CoA + [Dihydrolipoyllysine-residue (2-methylpropanoyl)transferase] S-(2-methylbutanoyl)dihydrolipoyllysine (R03174, EC 2.3.1.168). Catalysed by 2-oxoisovalerate dehydrogenase E2 component (dihydrolipoyl transacylase): NCS57_00081700, NCS57_00983600.
  D-Fructose <=> D-Fructose 6-phosphate. ATP + D-Fructose <=> ADP + D-Fructose 6-phosphate (R00760, EC 2.7.1.1). Catalysed by hexokinase: NCS57_00099100, NCS57_00393900, NCS57_00399900.
  D-Fructose <=> D-Fructose 1-phosphate. ATP + D-Fructose <=> ADP + D-Fructose 1-phosphate (R00866, EC 2.7.1.3). Catalysed by ketohexokinase: NCS57_01125200.
  D-Fructose 1-phosphate <=> Glycerone phosphate. D-Fructose 1-phosphate <=> Glycerone phosphate + D-Glyceraldehyde (R02568, EC 4.1.2.13). Catalysed by fructose-bisphosphate aldolase, class II: NCS57_00469900, NCS57_00833500, NCS57_01204500, NCS57_01258200, NCS57_01390900.
  alpha-D-Glucose <=> beta-D-Glucose (R01602, EC 5.1.3.3). Catalysed by aldose 1-epimerase: NCS57_00579700.
  beta-D-Glucose <=> beta-D-Glucose 6-phosphate. ATP + beta-D-Glucose <=> ADP + beta-D-Glucose 6-phosphate (R01600, EC 2.7.1.1). Catalysed by hexokinase: NCS57_00099100, NCS57_00393900, NCS57_00399900.
  alpha-D-Glucose <=> Dextrin. Dextrin + H2O <=> D-Glucose + Dextrin (R01791, EC 3.2.1.10, 3.2.1.3). Catalysed by glucoamylase: NCS57_00562800; oligo-1,6-glucosidase: NCS57_00365600, NCS57_00986700.
  CTP <=> CMP. CTP + H2O <=> CMP + Diphosphate (R00515, EC 3.6.1.-). Catalysed by nucleoside triphosphate pyrophosphatase: NCS57_00150900.
  CMP <=> Cytidine. CMP + H2O <=> Cytidine + Orthophosphate (R00511, EC 3.1.3.5). Catalysed by 5'/3'-nucleotidase: NCS57_01456600.
  Cytidine <=> Uridine. Cytidine + H2O <=> Uridine + Ammonia (R01878, EC 3.5.4.5). Catalysed by cytidine deaminase: NCS57_00108300.
  Uridine <=> Uracil. Uridine + H2O <=> Uracil + D-Ribose (R01080, EC 3.2.2.3). Catalysed by uridine nucleosidase: NCS57_00079700.
  Malonate <=> Malonyl-CoA. ATP + Malonate + CoA <=> AMP + Diphosphate + Malonyl-CoA (R12300, EC 6.2.1.76, 6.2.1.-). Catalysed by malonyl-CoA/methylmalonyl-CoA synthetase: NCS57_00160200.
  Uracil <=> Pseudouridine 5'-phosphate. Uracil + D-Ribose 5-phosphate <=> Pseudouridine 5'-phosphate + H2O (R01055, EC 4.2.1.70). Catalysed by pseudouridylate synthase / pseudouridine kinase: NCS57_00100400.
  CMP <=> Cytidine. ATP + Cytidine <=> ADP + CMP (R00513, EC 2.7.1.48). Catalysed by uridine kinase: NCS57_00852800.
  CMP <=> Cytidine. UTP + Cytidine <=> UDP + CMP (R00516). Catalysed by uridine kinase: NCS57_00852800.
  CMP <=> Cytidine. GTP + Cytidine <=> GDP + CMP (R00517, EC 2.7.1.48). Catalysed by uridine kinase: NCS57_00852800.
  CMP <=> Cytidine. dATP + Cytidine <=> dADP + CMP (R01548). Catalysed by uridine kinase: NCS57_00852800.
  CMP <=> Cytidine. dGTP + Cytidine <=> dGDP + CMP (R02091). Catalysed by uridine kinase: NCS57_00852800.
  CMP <=> Cytidine. dCTP + Cytidine <=> dCDP + CMP (R02371). Catalysed by uridine kinase: NCS57_00852800.
  CMP <=> Cytidine. dUTP + Cytidine <=> dUDP + CMP (R02372). Catalysed by uridine kinase: NCS57_00852800.
  CTP <=> CDP. CTP + H2O <=> CDP + Orthophosphate (R00569, EC 3.6.1.5). Catalysed by Golgi apyrase: NCS57_00837500.
  CDP <=> CMP. ATP + CMP <=> ADP + CDP (R00512, EC 2.7.4.14). Catalysed by UMP-CMP kinase: NCS57_00594600.
  CDP <=> CMP. CDP + H2O <=> CMP + Orthophosphate (R00514, EC 3.6.1.5). Catalysed by Golgi apyrase: NCS57_00837500.
  dCTP <=> dCMP. dCTP + H2O <=> dCMP + Diphosphate (R01668, EC 3.6.1.12). Catalysed by dCTP diphosphatase: NCS57_00784000.
  UTP <=> UDP. UTP + H2O <=> UDP + Orthophosphate (R00159, EC 3.6.1.5). Catalysed by Golgi apyrase: NCS57_00837500.
  dUDP <=> dUMP. ATP + dUMP <=> ADP + dUDP (R02098, EC 2.7.4.9). Catalysed by dTMP kinase: NCS57_00993900.
  dUMP <=> dCMP. dCMP + H2O <=> dUMP + Ammonia (R01663, EC 3.5.4.12). Catalysed by dCMP deaminase: NCS57_00755300.
  D-Proline <=> 1-Pyrroline-2-carboxylate. D-Proline + Oxygen <=> 1-Pyrroline-2-carboxylate + Hydrogen peroxide (R02894, EC 1.4.3.3). Catalysed by D-amino-acid oxidase: NCS57_00004400, NCS57_00226900, NCS57_00343100, NCS57_00352000, NCS57_00461200, NCS57_00505900, NCS57_00506000, NCS57_00517400, NCS57_00536800, NCS57_01162900, NCS57_01468000.
  Cadaverine <=> 5-Aminopentanal. Cadaverine + H2O + Oxygen <=> 5-Aminopentanal + Ammonia + Hydrogen peroxide (R06740, EC 1.4.3.21). Catalysed by primary-amine oxidase: NCS57_00198600, NCS57_00326700, NCS57_00471300, NCS57_00521700, NCS57_00904000, NCS57_00932000, NCS57_01067800, NCS57_01075000, NCS57_01285900, NCS57_01412200, NCS57_01491800.
  (S)-2,3,4,5-Tetrahydropyridine-2-carboxylate <=> L-Pipecolate. L-Pipecolate + Oxygen <=> (S)-2,3,4,5-Tetrahydropyridine-2-carboxylate + Hydrogen peroxide (R02204, EC 1.5.3.7). Catalysed by sarcosine oxidase / L-pipecolate oxidase: NCS57_00332200, NCS57_00343200, NCS57_00391000, NCS57_00477800, NCS57_00653300, NCS57_00676000, NCS57_00958600, NCS57_00993500, NCS57_01014600, NCS57_01254100, NCS57_01301600, NCS57_01320000, NCS57_01330100, NCS57_01456200, NCS57_01461600.
  D-Serine <=> Pyruvate. D-Serine <=> Pyruvate + Ammonia (R00221, EC 4.3.1.18). Catalysed by D-serine ammonia-lyase: NCS57_00855800.
  L-Serine <=> Dehydroalanine. L-Serine <=> Dehydroalanine + H2O (R00590, EC 4.3.1.17). Catalysed by L-serine/L-threonine ammonia-lyase: NCS57_00378500, NCS57_01126500.
  L-Serine <=> L-Cysteine. L-Serine + Hydrogen sulfide <=> L-Cysteine + H2O (R00891, EC 4.2.1.22). Catalysed by cystathionine beta-synthase: NCS57_01394000.
  L-Serine <=> 5,10-Methylenetetrahydromethanopterin. L-Serine + 5,6,7,8-Tetrahydromethanopterin <=> 5,10-Methylenetetrahydromethanopterin + Glycine + H2O (R09099, EC 2.1.2.1). Catalysed by glycine hydroxymethyltransferase: NCS57_00378800, NCS57_00561400, NCS57_00714800.
  UDP-N-acetyl-alpha-D-glucosamine <=> Chitin. UDP-N-acetyl-alpha-D-glucosamine + Chitin <=> UDP + Chitin (R02335, EC 2.4.1.16). Catalysed by chitin synthase: NCS57_00056400, NCS57_00202500, NCS57_00748800, NCS57_00762900, NCS57_00852200, NCS57_01239500, NCS57_01239600, NCS57_01240900, NCS57_01312000, NCS57_01346600.
  Chitin <=> N-Acetyl-D-glucosamine. Chitin + H2O <=> N-Acetyl-D-glucosamine + Chitin (R01206, EC 3.2.1.14). Catalysed by chitinase: NCS57_00072200, NCS57_00130400, NCS57_00342500, NCS57_00646300, NCS57_00684100, NCS57_00711200, NCS57_00877500, NCS57_00987000, NCS57_01097800, NCS57_01175200, NCS57_01187700.
  Chitin <=> Chitobiose. Chitin + H2O <=> Chitobiose + Chitin (R02334, EC 3.2.1.14). Catalysed by chitinase: NCS57_00072200, NCS57_00130400, NCS57_00342500, NCS57_00646300, NCS57_00684100, NCS57_00711200, NCS57_00877500, NCS57_00987000, NCS57_01097800, NCS57_01175200, NCS57_01187700.
  Chitobiose <=> N-Acetyl-D-glucosamine. Chitobiose + H2O <=> 2 N-Acetyl-D-glucosamine (R00022, EC 3.2.1.52). Catalysed by beta-N-acetylhexosaminidase: NCS57_00394300, NCS57_01394100; hexosaminidase: NCS57_00055300, NCS57_01218800.
  Uroporphyrinogen I <=> Coproporphyrinogen I. Uroporphyrinogen I <=> Coproporphyrinogen I + 4 CO2 (R04972, EC 4.1.1.37). Catalysed by uroporphyrinogen decarboxylase: NCS57_00046900.
  Heme <=> Cytochrome c. Cytochrome c <=> Apocytochrome c + Heme (R02480, EC 4.4.1.17). Catalysed by cytochrome c heme-lyase: NCS57_00382300, NCS57_01228500.
  Heme <=> Heme O. Heme + H2O + trans,trans-Farnesyl diphosphate <=> Heme O + Diphosphate (R07411, EC 2.5.1.141). Catalysed by heme o synthase: NCS57_01102700.
  Heme O <=> Heme A. Heme O + H2O + 2 Acceptor <=> Heme A + 2 Reduced acceptor (R07412, EC 1.17.99.9). Catalysed by heme a synthase: NCS57_00398500.
  L-Proline <=> Hydroxyproline. L-Proline + 2-Oxoglutarate + Oxygen <=> Hydroxyproline + Succinate + CO2 (R01252, EC 1.14.11.2). Catalysed by prolyl 4-hydroxylase: NCS57_01037400.
  Hydroxyproline <=> L-1-Pyrroline-3-hydroxy-5-carboxylate. Hydroxyproline + NAD+ <=> L-1-Pyrroline-3-hydroxy-5-carboxylate + NADH + H+ (R03291, EC 1.5.1.2). Catalysed by pyrroline-5-carboxylate reductase: NCS57_00332500, NCS57_00625300, NCS57_00806300, NCS57_00952700, NCS57_01253700, NCS57_01319700.
  Hydroxyproline <=> L-1-Pyrroline-3-hydroxy-5-carboxylate. Hydroxyproline + NADP+ <=> L-1-Pyrroline-3-hydroxy-5-carboxylate + NADPH + H+ (R03293, EC 1.5.1.2). Catalysed by pyrroline-5-carboxylate reductase: NCS57_00332500, NCS57_00625300, NCS57_00806300, NCS57_00952700, NCS57_01253700, NCS57_01319700.
  alpha-D-Ribose 1-phosphate <=> D-Ribose 5-phosphate (R01057, EC 5.4.2.2). Catalysed by phosphoglucomutase: NCS57_00110700.
  UMP <=> UTP. UTP + H2O <=> UMP + Diphosphate (R00662, EC 3.6.1.-). Catalysed by nucleoside triphosphate pyrophosphatase: NCS57_00150900.
  UMP <=> Uridine. UMP + H2O <=> Uridine + Orthophosphate (R00963, EC 3.1.3.5). Catalysed by 5'/3'-nucleotidase: NCS57_01456600.
  UMP <=> Uracil. UMP + Diphosphate <=> Uracil + 5-Phospho-alpha-D-ribose 1-diphosphate (R00966, EC 2.4.2.9). Catalysed by uracil phosphoribosyltransferase: NCS57_00878500, NCS57_01110800.
  UMP <=> Uridine. UTP + Uridine <=> UDP + UMP (R00967). Catalysed by uridine kinase: NCS57_00852800.
  UMP <=> Uridine. GTP + Uridine <=> GDP + UMP (R00968, EC 2.7.1.48). Catalysed by uridine kinase: NCS57_00852800.
  UMP <=> Uridine. ITP + Uridine <=> IDP + UMP (R00970). Catalysed by uridine kinase: NCS57_00852800.
  UMP <=> Uridine. dGTP + Uridine <=> dGDP + UMP (R01880). Catalysed by uridine kinase: NCS57_00852800.
  UMP <=> Uridine. dTTP + Uridine <=> dTDP + UMP (R02097). Catalysed by uridine kinase: NCS57_00852800.
  UMP <=> Uridine. dCTP + Uridine <=> dCDP + UMP (R02327). Catalysed by uridine kinase: NCS57_00852800.
  UMP <=> Uridine. dUTP + Uridine <=> dUDP + UMP (R02332). Catalysed by uridine kinase: NCS57_00852800.
  Riboflavin <=> FMN. FMN + H2O <=> Riboflavin + Orthophosphate (R00548, EC 3.1.3.2). Catalysed by acid phosphatase: NCS57_00951800, NCS57_00979000, NCS57_01040600, NCS57_01305600, NCS57_01378800, NCS57_01395200; low molecular weight phosphotyrosine protein phosphatase: NCS57_00761500.
  Thiamin diphosphate <=> Thiamin triphosphate. Thiamin diphosphate + ADP <=> Thiamin triphosphate + AMP (R11319, EC 2.7.4.3). Catalysed by adenylate kinase: NCS57_00710400.
  1-Phosphatidyl-D-myo-inositol <=> Inositol 1-phosphate. 1-Phosphatidyl-D-myo-inositol + H2O <=> Inositol 1-phosphate + 1,2-Diacyl-sn-glycerol (R03332, EC 3.1.4.3, 4.6.1.13). Catalysed by phospholipase C: NCS57_01376500; 1-phosphatidylinositol phosphodiesterase: NCS57_00106800, NCS57_01017700.
  Inositol 1-phosphate <=> myo-Inositol. Inositol 1-phosphate + H2O <=> myo-Inositol + Orthophosphate (R01185, EC 3.1.3.25). Catalysed by myo-inositol-1(or 4)-monophosphatase: NCS57_00205800, NCS57_01238900.
  myo-Inositol <=> 2,4,6/3,5-Pentahydroxycyclohexanone. myo-Inositol + NAD+ <=> 2,4,6/3,5-Pentahydroxycyclohexanone + NADH + H+ (R01183, EC 1.1.1.18). Catalysed by myo-inositol 2-dehydrogenase / D-chiro-inositol 1-dehydrogenase: NCS57_00342100, NCS57_00392700, NCS57_00741800, NCS57_01279000, NCS57_01281100, NCS57_01311400.
  myo-Inositol + CDP-diacylglycerol <=> 1-Phosphatidyl-D-myo-inositol. CDP-diacylglycerol + myo-Inositol <=> CMP + 1-Phosphatidyl-D-myo-inositol (R01802, EC 2.7.8.11). Catalysed by CDP-diacylglycerol--inositol 3-phosphatidyltransferase: NCS57_00569500.
  1-Phosphatidyl-D-myo-inositol <=> 1-Phosphatidyl-1D-myo-inositol 3-phosphate. ATP + 1-Phosphatidyl-D-myo-inositol <=> ADP + 1-Phosphatidyl-1D-myo-inositol 3-phosphate (R03362, EC 2.7.1.137). Catalysed by phosphatidylinositol 3-kinase: NCS57_00404600.
  1-Phosphatidyl-D-myo-inositol <=> 1-Phosphatidyl-1D-myo-inositol 4-phosphate. 1-Phosphatidyl-1D-myo-inositol 4-phosphate + H2O <=> 1-Phosphatidyl-D-myo-inositol + Orthophosphate (R11680, EC 3.1.3.-). Catalysed by phosphatidylinositol 4-phosphatase: NCS57_00145200.
  1-Phosphatidyl-1D-myo-inositol 4-phosphate <=> 1-Phosphatidyl-D-myo-inositol 4,5-bisphosphate. 1-Phosphatidyl-D-myo-inositol 4,5-bisphosphate + H2O <=> 1-Phosphatidyl-1D-myo-inositol 4-phosphate + Orthophosphate (R04404, EC 3.1.3.36). Catalysed by inositol polyphosphate 5-phosphatase INPP5B/F: NCS57_01270700; synaptojanin: NCS57_00057900.
  (GlcN)1 (Ino(acyl)-P)1 (Man)3 (EtN)1 (P)1 <=> (GlcN)1 (Ino(acyl)-P)1 (Man)4 (EtN)1 (P)1. Dolichyl phosphate D-mannose + G00149 <=> Dolichyl phosphate + G00140 (R07129, EC 2.4.1.-). Catalysed by GPI mannosyltransferase 4: NCS57_00606800.
  (GlcN)1 (Ino(acyl)-P)1 (Man)4 (EtN)1 (P)1 <=> (GlcN)1 (Ino(acyl)-P)1 (Man)4 (EtN)2 (P)2. Phosphatidylethanolamine + G00140 <=> 1,2-Diacyl-sn-glycerol + G00141 (R05923, EC 2.7.-.-). Catalysed by GPI ethanolamine phosphate transferase 2/3 subunit F: NCS57_00755700; GPI ethanolamine phosphate transferase 3 subunit O: NCS57_01025100.
  (GlcN)1 (Ino(acyl)-P)1 (Man)4 (EtN)2 (P)2 <=> (GlcN)1 (Ino(acyl)-P)1 (Man)4 (EtN)3 (P)3. Phosphatidylethanolamine + G00141 <=> 1,2-Diacyl-sn-glycerol + G00151 (R05924, EC 2.7.-.-). Catalysed by GPI ethanolamine phosphate transferase 2/3 subunit F: NCS57_00755700; ethanolamine phosphate transferase 2 subunit G: NCS57_00888500.
  Menaquinone <=> Menaquinol. Menaquinone + H+ + NADH <=> Menaquinol + NAD+ (R02964, EC 1.6.5.2). Catalysed by NAD(P)H dehydrogenase (quinone): NCS57_00041500.
  4-Hydroxybenzoate <=> Benzoate. Benzoate + [Reduced NADPH---hemoprotein reductase] + Oxygen <=> 4-Hydroxybenzoate + [Oxidized NADPH---hemoprotein reductase] + H2O (R01295, EC 1.14.14.92). Catalysed by benzoate 4-monooxygenase: NCS57_00339800, NCS57_00470200, NCS57_01225100.
  2-Polyprenyl-6-methoxyphenol <=> 2-Polyprenyl-6-methoxy-1,4-benzoquinone. 2-Polyprenyl-6-methoxyphenol + Oxygen <=> 2-Polyprenyl-6-methoxy-1,4-benzoquinone + H2O (R08773, EC 1.14.13.-). Catalysed by 4-hydroxy-3-polyprenylbenzoate 5-hydroxylase / 2-methoxy-6-polyprenylphenol 4-hydroxylase: NCS57_00111900.
  2-Polyprenyl-6-methoxy-1,4-benzoquinone <=> 2-Polyprenyl-3-methyl-6-methoxy-1,4-benzoquinone. 2-Polyprenyl-6-methoxy-1,4-benzoquinone + S-Adenosyl-L-methionine <=> 2-Polyprenyl-3-methyl-6-methoxy-1,4-benzoquinone + S-Adenosyl-L-homocysteine (R08774). Catalysed by 2-methoxy-6-polyprenyl-1,4-benzoquinol methylase: NCS57_00302500.
  L-Homocysteine <=> L-Methionine. S-Methyl-L-methionine + L-Homocysteine <=> 2 L-Methionine (R11063, EC 2.1.1.10). Catalysed by homocysteine S-methyltransferase: NCS57_00771300.
  Sucrose <=> D-Glucose + D-Fructose. Sucrose + H2O <=> D-Fructose + D-Glucose (R00801, EC 3.2.1.10, 3.2.1.20, 3.2.1.26). Catalysed by oligo-1,6-glucosidase: NCS57_00365600, NCS57_00986700; alpha-glucosidase: NCS57_00679700, NCS57_00819000, NCS57_00928700; beta-fructofuranosidase: NCS57_00392200, NCS57_00792200, NCS57_01185500, NCS57_01267900, NCS57_01407900, NCS57_01444100.
  alpha,alpha-Trehalose <=> D-Glucose. alpha,alpha-Trehalose + H2O <=> 2 D-Glucose (R00010, EC 3.2.1.28). Catalysed by alpha,alpha-trehalase: NCS57_00726900.
  UDP-glucose <=> alpha,alpha'-Trehalose 6-phosphate. UDP-glucose + alpha-D-Glucose 6-phosphate <=> UDP + alpha,alpha'-Trehalose 6-phosphate (R02737, EC 2.4.1.15). Catalysed by trehalose 6-phosphate synthase: NCS57_00578700; trehalose 6-phosphate synthase/phosphatase: NCS57_00542100.
  alpha,alpha'-Trehalose 6-phosphate <=> alpha,alpha-Trehalose. alpha,alpha'-Trehalose 6-phosphate + H2O <=> alpha,alpha-Trehalose + Orthophosphate (R02778, EC 3.1.3.12). Catalysed by trehalose 6-phosphate synthase/phosphatase: NCS57_00542100.
  Cellulose <=> Cellobiose. Cellulose + H2O <=> Cellulose + Cellobiose (R02886, EC 3.2.1.91). Catalysed by cellulose 1,4-beta-cellobiosidase: NCS57_00092200, NCS57_01343700; cellulose 1,4-beta-cellobiosidase: NCS57_00003300.
  Cellobiose <=> D-Glucose. Cellobiose + H2O <=> 2 D-Glucose (R00306, EC 3.2.1.21). Catalysed by beta-glucosidase: NCS57_00361800, NCS57_00623300, NCS57_00929300, NCS57_01109500, NCS57_01211600, NCS57_01434900; beta-glucosidase: NCS57_00152800, NCS57_00176900, NCS57_00325500, NCS57_00349600, NCS57_00362800, NCS57_00377500, NCS57_00394400, NCS57_00473000, NCS57_00511600, NCS57_00644800, NCS57_00663600, NCS57_00679200, NCS57_00793800, NCS57_00795600, NCS57_00798600, NCS57_00845000, NCS57_00898500, NCS57_00926300, NCS57_00927200, NCS57_00929100, NCS57_01056900, NCS57_01162300, NCS57_01186200, NCS57_01187300, NCS57_01219800, NCS57_01295500, NCS57_01313800, NCS57_01333500, NCS57_01338900, NCS57_01343500, NCS57_01352700, NCS57_01395700, NCS57_01451500.
  Cellulose <=> Cellodextrin. Cellulose + H2O <=> Cellulose + Cellodextrin (R11307, EC 3.2.1.4). Catalysed by endoglucanase: NCS57_00012600, NCS57_00096600, NCS57_01382500; cellulase: NCS57_00820500.
  Cellodextrin <=> Cellobiose. Cellodextrin + (n-2) H2O <=> (n-2) D-Glucose + Cellobiose (R02887, EC 3.2.1.21). Catalysed by beta-glucosidase: NCS57_00361800, NCS57_00623300, NCS57_00929300, NCS57_01109500, NCS57_01211600, NCS57_01434900; beta-glucosidase: NCS57_00152800, NCS57_00176900, NCS57_00325500, NCS57_00349600, NCS57_00362800, NCS57_00377500, NCS57_00394400, NCS57_00473000, NCS57_00511600, NCS57_00644800, NCS57_00663600, NCS57_00679200, NCS57_00793800, NCS57_00795600, NCS57_00798600, NCS57_00845000, NCS57_00898500, NCS57_00926300, NCS57_00927200, NCS57_00929100, NCS57_01056900, NCS57_01162300, NCS57_01186200, NCS57_01187300, NCS57_01219800, NCS57_01295500, NCS57_01313800, NCS57_01333500, NCS57_01338900, NCS57_01343500, NCS57_01352700, NCS57_01395700, NCS57_01451500.
  Cellodextrin <=> Cellobiose (R11308, EC 3.2.1.4, 3.2.1.91). Catalysed by endoglucanase: NCS57_00012600, NCS57_00096600, NCS57_01382500; cellulose 1,4-beta-cellobiosidase: NCS57_00092200, NCS57_01343700; cellulase: NCS57_00820500; cellulose 1,4-beta-cellobiosidase: NCS57_00003300.
  UDP-glucose <=> 1,3-beta-D-Glucan. UDP-glucose + 1,3-beta-D-Glucan <=> UDP + 1,3-beta-D-Glucan (R03118, EC 2.4.1.34). Catalysed by 1,3-beta-glucan synthase: NCS57_00544900, NCS57_01453000.
  1,3-beta-D-Glucan <=> D-Glucose. 1,3-beta-D-Glucan + H2O <=> D-Glucose + 1,3-beta-D-Glucan (R00308, EC 3.2.1.39, 3.2.1.58). Catalysed by glucan endo-1,3-beta-D-glucosidase: NCS57_00773100, NCS57_01233000; glucan 1,3-beta-glucosidase: NCS57_00285200, NCS57_00394700, NCS57_00925900.
  beta-D-Glucoside <=> D-Glucose. beta-D-Glucoside + H2O <=> D-Glucose + ROH (R03527, EC 3.2.1.21). Catalysed by beta-glucosidase: NCS57_00361800, NCS57_00623300, NCS57_00929300, NCS57_01109500, NCS57_01211600, NCS57_01434900; beta-glucosidase: NCS57_00152800, NCS57_00176900, NCS57_00325500, NCS57_00349600, NCS57_00362800, NCS57_00377500, NCS57_00394400, NCS57_00473000, NCS57_00511600, NCS57_00644800, NCS57_00663600, NCS57_00679200, NCS57_00793800, NCS57_00795600, NCS57_00798600, NCS57_00845000, NCS57_00898500, NCS57_00926300, NCS57_00927200, NCS57_00929100, NCS57_01056900, NCS57_01162300, NCS57_01186200, NCS57_01187300, NCS57_01219800, NCS57_01295500, NCS57_01313800, NCS57_01333500, NCS57_01338900, NCS57_01343500, NCS57_01352700, NCS57_01395700, NCS57_01451500.
  D-Glucuronolactone <=> D-Glucarate. D-Glucuronolactone + NAD+ + 2 H2O <=> D-Glucarate + NADH + H+ (R02957, EC 1.2.1.3). Catalysed by aldehyde dehydrogenase (NAD+): NCS57_00129000, NCS57_00164600, NCS57_00360000, NCS57_00517000, NCS57_00517700, NCS57_00669600, NCS57_00758600, NCS57_00793400, NCS57_00806100, NCS57_00829700, NCS57_00848600, NCS57_00907400, NCS57_01068000, NCS57_01223600, NCS57_01254900, NCS57_01430900, NCS57_01467000, NCS57_01488100.
  D-Glucarate <=> 5-Dehydro-4-deoxy-D-glucarate. D-Glucarate <=> 5-Dehydro-4-deoxy-D-glucarate + H2O (R02752, EC 4.2.1.40). Catalysed by glucarate dehydratase: NCS57_01386000.
  D-Glucarate <=> 2-Dehydro-3-deoxy-D-glucarate. D-Glucarate <=> 2-Dehydro-3-deoxy-D-glucarate + H2O (R08056, EC 4.2.1.40). Catalysed by glucarate dehydratase: NCS57_01386000.
  L-Xylulose <=> L-Arabitol. L-Arabitol + NAD+ <=> L-Xylulose + NADH + H+ (R01903, EC 1.1.1.12). Catalysed by L-arabinitol 4-dehydrogenase: NCS57_00141700, NCS57_00179800, NCS57_00584000.
  L-Arabitol <=> L-Arabinose. L-Arabitol + NAD+ <=> L-Arabinose + NADH + H+ (R01758, EC 1.1.1.-). Catalysed by L-arabinose reductase: NCS57_00803100.
  O-Succinyl-L-homoserine <=> 2-Oxobutanoate. O-Succinyl-L-homoserine + H2O <=> 2-Oxobutanoate + Succinate + Ammonia (R00999, EC 2.5.1.48). Catalysed by cystathionine gamma-synthase: NCS57_00098800, NCS57_00443500, NCS57_00471700, NCS57_00548600.
  O-Succinyl-L-homoserine <=> L-Homocysteine. O-Succinyl-L-homoserine + Hydrogen sulfide <=> L-Homocysteine + Succinate (R01288, EC 2.5.1.48). Catalysed by cystathionine gamma-synthase: NCS57_00098800, NCS57_00443500, NCS57_00471700, NCS57_00548600.
  Indole-3-acetaldehyde <=> Indole-3-acetate. Indole-3-acetaldehyde + NAD+ + H2O <=> Indole-3-acetate + NADH + H+ (R02678, EC 1.2.1.3). Catalysed by aldehyde dehydrogenase (NAD+): NCS57_00129000, NCS57_00164600, NCS57_00360000, NCS57_00517000, NCS57_00517700, NCS57_00669600, NCS57_00758600, NCS57_00793400, NCS57_00806100, NCS57_00829700, NCS57_00848600, NCS57_00907400, NCS57_01068000, NCS57_01223600, NCS57_01254900, NCS57_01430900, NCS57_01467000, NCS57_01488100.
  (Indol-3-yl)acetamide <=> Indole-3-acetate. (Indol-3-yl)acetamide + H2O <=> Indole-3-acetate + Ammonia (R03096, EC 3.5.1.4). Catalysed by amidase: NCS57_00170000, NCS57_00191400, NCS57_00196800, NCS57_00219500, NCS57_00326900, NCS57_00353400, NCS57_00453600, NCS57_00802700, NCS57_00920900, NCS57_00983300, NCS57_01002600, NCS57_01085300, NCS57_01223200, NCS57_01238000, NCS57_01308700, NCS57_01449300, NCS57_01459300.
  3-Indoleacetonitrile <=> Indole-3-acetate. 3-Indoleacetonitrile + 2 H2O <=> Indole-3-acetate + Ammonia (R03093, EC 3.5.5.1). Catalysed by nitrilase: NCS57_00001000, NCS57_00013500, NCS57_00457000, NCS57_00704200, NCS57_00763700, NCS57_00793700, NCS57_00963200, NCS57_01290500.
  L-Formylkynurenine <=> Formylanthranilate. L-Formylkynurenine + H2O <=> Formylanthranilate + L-Alanine (R03936, EC 3.7.1.3). Catalysed by kynureninase: NCS57_00876500, NCS57_01198700.
  Anthranilate <=> L-Kynurenine. L-Kynurenine + H2O <=> Anthranilate + L-Alanine (R00987, EC 3.7.1.3). Catalysed by kynureninase: NCS57_00876500, NCS57_01198700.
  L-Kynurenine <=> 4-(2-Aminophenyl)-2,4-dioxobutanoate. L-Kynurenine + 2-Oxoglutarate <=> 4-(2-Aminophenyl)-2,4-dioxobutanoate + L-Glutamate (R01956, EC 2.6.1.7). Catalysed by kynurenine aminotransferase: NCS57_00118900.
  3-Hydroxyanthranilate <=> Cinnavalininate. 2 3-Hydroxyanthranilate + 4 Oxygen <=> Cinnavalininate + 2 Superoxide + 2 Hydrogen peroxide + 2 H+ (R02670, EC 1.11.1.21, 1.11.1.6). Catalysed by catalase: NCS57_00200100, NCS57_00205100, NCS57_00618600, NCS57_00651500, NCS57_00938000, NCS57_01199700, NCS57_01309500, NCS57_01429700; catalase-peroxidase: NCS57_01347700, NCS57_01369400.
  Nicotinate D-ribonucleotide <=> Nicotinate. Nicotinate D-ribonucleotide + Diphosphate + ADP + Orthophosphate <=> Nicotinate + 5-Phospho-alpha-D-ribose 1-diphosphate + ATP + H2O + H+ (R01724, EC 6.3.4.21). Catalysed by nicotinate phosphoribosyltransferase: NCS57_00162400.
  Nicotinate D-ribonucleotide <=> Deamino-NAD+. Deamino-NAD+ + H2O <=> AMP + Nicotinate D-ribonucleotide (R03004, EC 3.6.1.22). Catalysed by NAD+ diphosphatase: NCS57_01027000.
  Nicotinate D-ribonucleotide <=> Nicotinate D-ribonucleoside. Nicotinate D-ribonucleotide + H2O <=> Nicotinate D-ribonucleoside + Orthophosphate (R03346, EC 3.1.3.5, 3.1.3.-). Catalysed by 5'/3'-nucleotidase: NCS57_01456600; IMP and pyridine-specific 5'-nucleotidase: NCS57_00443400; pyrimidine and pyridine-specific 5'-nucleotidase: NCS57_00239800, NCS57_00780900.
  Nicotinate D-ribonucleoside <=> Nicotinate. Nicotinate D-ribonucleoside + H2O <=> Nicotinate + D-Ribose (R10046, EC 3.2.2.3). Catalysed by uridine nucleosidase: NCS57_00079700.
  Nicotinate D-ribonucleotide <=> Nicotinate D-ribonucleoside. Nicotinate D-ribonucleotide + ADP <=> Nicotinate D-ribonucleoside + ATP (R03347, EC 2.7.1.173). Catalysed by nicotinamide/nicotinate riboside kinase: NCS57_01063300.
  NAD+ <=> NADP+. ATP + NAD+ <=> ADP + NADP+ (R00104, EC 2.7.1.23). Catalysed by NAD+ kinase: NCS57_00074400, NCS57_01125300.
  NAD+ <=> Nicotinamide. NAD+ + Histone N6-acetyl-L-lysine + H2O <=> Nicotinamide + Histone-L-lysine + O-Acetyl-ADP-ribose + H+ (R10633, EC 2.3.1.286). Catalysed by NAD-dependent protein deacetylase SIR2: NCS57_00103000, NCS57_00291400, NCS57_00770900; NAD-dependent protein deacetylase/lipoamidase sirtuin 4: NCS57_01034100; NAD-dependent protein deacetylase sirtuin 5: NCS57_00295000, NCS57_00934500; NAD-dependent protein deacetylase sirtuin 7: NCS57_01337100.
  NAD+ <=> Nicotinamide. NAD+ + Protein N6-acetyl-L-lysine + H2O <=> Nicotinamide + Protein lysine + O-Acetyl-ADP-ribose + H+ (R10634, EC 2.3.1.286). Catalysed by NAD-dependent protein deacetylase SIR2: NCS57_00103000, NCS57_00291400, NCS57_00770900; NAD-dependent protein deacetylase/lipoamidase sirtuin 4: NCS57_01034100; NAD-dependent protein deacetylase sirtuin 5: NCS57_00295000, NCS57_00934500; NAD-dependent protein deacetylase sirtuin 7: NCS57_01337100.
  NAD+ <=> NADP+. NADPH + NAD+ + H+ <=> NADP+ + NADH + H+ (R13176, EC 7.1.1.1). Catalysed by proton-translocating NAD(P)+ transhydrogenase: NCS57_00994900.
  dGDP <=> dGTP. dGTP + Pyruvate <=> dGDP + Phosphoenolpyruvate (R01858, EC 2.7.1.40). Catalysed by pyruvate kinase: NCS57_01105300.
  dGDP <=> dGMP. ATP + dGMP <=> ADP + dGDP (R02090, EC 2.7.4.8). Catalysed by guanylate kinase: NCS57_00961800, NCS57_01154100.
  dCDP <=> dCMP. ATP + dCMP <=> ADP + dCDP (R01665, EC 2.7.4.14). Catalysed by UMP-CMP kinase: NCS57_00594600.
  dCDP <=> dCMP. dCDP + H2O <=> dCMP + Orthophosphate (R01667, EC 3.6.1.12). Catalysed by dCTP diphosphatase: NCS57_00784000.
  Links Enzyme N6-(lipoyl)lysine + 4-Methyl-2-oxopentanoate and [Dihydrolipoyllysine-residue (2-methylpropanoyl)transferase] S-(3-methylbutanoyl)dihydrolipoyllysine. 4-Methyl-2-oxopentanoate + Enzyme N6-(lipoyl)lysine <=> [Dihydrolipoyllysine-residue (2-methylpropanoyl)transferase] S-(3-methylbutanoyl)dihydrolipoyllysine + CO2 (R01702, EC 1.2.4.4). Catalysed by 2-oxoisovalerate dehydrogenase E1 component subunit alpha: NCS57_00302400, NCS57_00983700, NCS57_01087900; 2-oxoisovalerate dehydrogenase E1 component subunit beta: NCS57_00394800, NCS57_00983800.
  1,4-beta-D-Mannan <=> D-Mannose. 1,4-beta-D-Mannan + (n-1) H2O <=> n D-Mannose (R01332, EC 3.2.1.78). Catalysed by mannan endo-1,4-beta-mannosidase: NCS57_00190500, NCS57_00478500, NCS57_00501700, NCS57_00512900.
  Formate <=> CO2. Formate + NAD+ <=> H+ + CO2 + NADH (R00519, EC 1.17.1.9). Catalysed by formate dehydrogenase: NCS57_01147700.
